A KEGG organism pathway
Organism: Achromobacter sp. ES-001 (Prokaryotes > Bacteria > Betaproteobacteria > Achromobacter)
Derived from the reference map by orthology, which does not show that the pathway is active here.

Reactions:
* Ethylbenzene => Styrene. Ethylbenzene <=> Styrene + 2 H+ (R05424, EC 1.14.12.12). Catalysed by naphthalene 1,2-dioxygenase ferredoxin component: KYT87_04190.
* Ethylbenzene => (S)-1-Phenylethanol. Ethylbenzene + Oxygen + NADH + H+ <=> (S)-1-Phenylethanol + NAD+ + H2O (R05425, EC 1.14.12.12). Catalysed by naphthalene 1,2-dioxygenase ferredoxin component: KYT87_04190.
* Acetophenone => 2-Hydroxyacetophenone. 2 Acetophenone + Oxygen <=> 2 2-Hydroxyacetophenone (R05427, EC 1.14.12.12). Catalysed by naphthalene 1,2-dioxygenase ferredoxin component: KYT87_04190.
* Benzoylacetyl-CoA => Acetyl-CoA + Benzoyl-CoA. Benzoylacetyl-CoA + CoA <=> Benzoyl-CoA + Acetyl-CoA (R05506, EC 2.3.1.16). Catalysed by acetyl-CoA acyltransferase: KYT87_12430, KYT87_16685, KYT87_18965, KYT87_27270.
* (S)-1-Phenylethanol => Acetophenone. (S)-1-Phenylethanol + Oxygen + NADH + H+ <=> Acetophenone + NAD+ + 2 H2O (R05426, EC 1.14.12.12). Catalysed by naphthalene 1,2-dioxygenase ferredoxin component: KYT87_04190.

The pathway described above: Ethylbenzene degradation - Achromobacter sp. ES-001
KEGG pathway acha00642
Class: Metabolism > Xenobiotics biodegradation and metabolism
